One subsystem of 1496.2358.PATRIC.KEGGprot.bhi (csbl/cdifficile_diet_interactions), a genome-scale metabolic model of an organism or community that the file does not name: 6 reactions and 4 genes.
The model file names no subsystems; reactions are grouped by the subsystem or pathway that their identifiers have in BiGG, VMH, KEGG or MetaCyc, so a group may be only a fragment of its pathway.
The model names genes by KEGG entries, such as pla:Plav_2252. These are probably homologs, not this organism's own genes.

1. Dienelactone Hydrolase, EC 3.1.1.45
   2-Chloro-5-methyl-cis-dienelactone + H2O <=> 2-Chloro-5-methylmaleylacetate + H+  (cytosol)
   Genes: pla:Plav_2252 or mgy:MGMSRv2__3679

2. Dienelactone Hydrolase, EC 3.1.1.45
   3-Chloro-2-methylmaleylacetate + H+ => 3-Chloro-2-methyldienelactone + H2O  (cytosol)
   Genes: pla:Plav_2252 or mgy:MGMSRv2__3679

3. 4-Methylmuconolactone lyase (decyclizing), EC 5.5.1.1, 5.5.1.7
   4-Methylmuconolactone => H+ + 3-Methyl-cis,cis-muconate  (cytosol)
   Genes: bkw:BkAM31D_16425

4. muconate cycloisomerase, EC 5.5.1.1
   3-Methyl-cis,cis-muconate + H+ <=> 3-Methylmuconolactone  (cytosol)
   Genes: bkw:BkAM31D_16425

5. Toluene,NADPH:oxogen oxidoreductase (2-hydroxylating), EC 1.14.13.7
   Toluol + NADPH + O2 + H+ => o-Cresol + H2O + NADP  (cytosol)
   Genes: marj:MARI_05380

6. o-Cresol,NADPH:oxogen oxidoreductase (2-hydroxylating), EC 1.14.13.7
   NADPH + O2 + H+ + o-Cresol => 3-Methylcatechol + H2O + NADP  (cytosol)
   Genes: marj:MARI_05380

Subsystem: Toluene degradation